Exchange/demand reaction in Shewanella baltica
Subsystem of Shewanella_baltica_A7_bc53_testmultiplegenomes (TheMEMOLab/SalmonMicrobialGenomeAtlas_SMGA), a genome-scale metabolic model of Shewanella baltica. It holds 119 reactions.
The model file names no subsystems; reactions are grouped by the subsystem or pathway that their identifiers have in BiGG, VMH, KEGG or MetaCyc, so a group may be only a fragment of its pathway.

1. DM_atp_c_
   ATP + H2O → H+ + ADP + Phosphate  (cytosol)

Boundary reactions, cytosol, both ways: 4,5-dihydroxy-2,3-pentanedione; Biomass: total; PGPm1.

Boundary reactions, extracellular space, both ways: Acetate; Acetoacetate; N-Acetyl-D-glucosamine; Adenine; Adenosylcobalamin; D-Alanine; L-Alanine; alaasp; alagln; alaglu; L-alanylglycine; L alaninylhistidine; L alaninylleucine; L alaninylthreonine; S-Adenosyl-L-methionine; Arbutin; L-Arginine; L-Asparagine; L-Aspartate; Biotin; Butyrate (n-C4:0); Calcium; Cob(I)alamin; Cadmium; Cys Gly; Choline; Citrate; CO2; Co2+; Copper; L-Cysteine; Cytidine; Deoxyadenosine; Deoxycytidine; Fe2+; Iron (Fe3+); Folate; Formate; D-Fructose; Fumarate; Galactitol; D-Glucosamine; D-Glucose; L-Glutamine; L-Glutamate; Glycine; glyasn; glyasp; Glycine betaine; glycys; L glycinylglutamine; L glycinylglutamate; Glycylleucine; L Glycinylmethionine; Glycylphenylalanine; Glycylproline; glytyr; Guanosine; H+; Hydrogen; H2O; Hexadecanoate (n-C16:0); Mercury charged 2; L-Histidine; Hypoxanthine; L-Isoleucine; Inosine; Potassium; L-Lactate; L-Leucine; L-Lysine; L-Malate; Maltose; D-Mannose; Methanol; L-Methionine; metala; Magnesium; D-Mannitol; Sodium; Nicotinate; Ammonium; NMN; O2; Octadecanoate (n-C18:0); Ornithine; Pb; L-Phenylalanine; Protoheme; Phosphate; pnto_R; Diphosphate; L-Proline; Putrescine; Pyridoxal; Riboflavin; Salicin; D-Sorbitol; L-Serine; Sulfate; Spermidine; Succinate; Sucrose; Thiamin; L-Threonine; Thymidine; Trehalose; L-Tryptophan; Thiosulfate; Tetradecanoate (n-C14:0); L-Tyrosine; Uracil; Uridine; L-Valine; Zinc.